Cardiolipin Biosynthesis CL(a-15:0/i-15:0/19:0/a-21:0) (SMP0400364)

Organism: Homo sapiens
Category: Metabolite Pathway / Metabolic

Description
Cardiolipin (CL) is an important component of the inner mitochondrial membrane where it constitutes about 20% of the total lipid composition. It is essential for the optimal function of numerous enzymes that are involved in mitochondrial energy metabolism (Wikipedia). Cardiolipin biosynthesis occurs mainly in the mitochondria, but there also exists an alternative synthesis route for CDP-diacylglycerol that takes place in the endoplasmic reticulum. This second route may supplement this pathway. All membrane-localized enzymes are coloured dark green in the image. First, dihydroxyacetone phosphate (or glycerone phosphate) from glycolysis is used by the cytosolic enzyme glycerol-3-phosphate dehydrogenase [NAD(+)] to synthesize sn-glycerol 3-phosphate. Second, the mitochondrial outer membrane enzyme glycerol-3-phosphate acyltransferase esterifies an acyl-group to the sn-1 position of sn-glycerol 3-phosphate to form 1-acyl-sn-glycerol 3-phosphate (lysophosphatidic acid or LPA). Third, the enzyme 1-acyl-sn-glycerol-3-phosphate acyltransferase converts LPA into phosphatidic acid (PA or 1,2-diacyl-sn-glycerol 3-phosphate) by esterifying an acyl-group to the sn-2 position of the glycerol backbone. PA is then transferred to the inner mitochondrial membrane to continue cardiolipin synthesis. Fourth, magnesium-dependent phosphatidate cytidylyltransferase catalyzes the conversion of PA into CDP-diacylglycerol. Fifth, CDP-diacylglycerol--glycerol-3-phosphate 3-phosphatidyltransferase synthesizes phosphatidylglycerophosphate (PGP). Sixth, phosphatidylglycerophosphatase and protein-tyrosine phosphatase dephosphorylates PGP to form phosphatidylglycerol (PG). Last, cardiolipin synthase catalyzes the synthesis of cardiolipin by transferring a phosphatidyl group from a second CDP-diacylglycerol to PG. It requires a divalent metal cation cofactor.

Proteins
Glycerol-3-phosphate dehydrogenase [NAD(+)], cytoplasmic (GPD1, P21695); 1-Acyl-sn-glycerol-3-phosphate acyltransferase epsilon (AGPAT5, Q9NUQ2); Phosphatidate cytidylyltransferase 2 (CDS2, O95674); CDP-diacylglycerol--glycerol-3-phosphate 3-phosphatidyltransferase, mitochondrial (PGS1, Q32NB8); Phosphatidylglycerophosphatase and protein-tyrosine phosphatase 1 (PTPMT1, Q8WUK0); Cardiolipin synthase (CRLS1, Q9UJA2); Glycerol-3-phosphate acyltransferase

Genes in the diagram
GPAM

Metabolites
Anteisopentadecanoyl-CoA; CDP-DG(a-15:0/i-15:0); Coenzyme A; Cytidine monophosphate; Cytidine triphosphate; Dihydroxyacetone phosphate; Glycerol 3-phosphate; Hydrogen Ion; Isopentadecanoyl-CoA; NAD; NADH; PG(16:0/16:0); Phosphate; Pyrophosphate; Water

Reactions among these elements
1. Dihydroxyacetone phosphate + NADH => Glycerol 3-phosphate + NAD; catalysed by Glycerol-3-phosphate dehydrogenase [NAD(+)], cytoplasmic (GPD1)

References
PMID 16678169, PMID 21173190, PMID 22409430, PMID 16460752, PMID 24549054, PMID 7772607, PMID 14702039, PMID 17974005